One subsystem of tsampler (dmccloskey/thermodynamics), a genome-scale metabolic model of Escherichia coli str. K-12 substr. MG1655: 3 reactions.

- H2O [cytosol] + Dihydroxyacetone phosphate [cytosol] → Phosphate [cytosol] + H+ [cytosol] + D-Lactate [cytosol] + dhap_to_lac-D_plus. dhap_to_lac_DASH_D, no gene assigned.
- NADH [cytosol] + H+ [cytosol] + D-Lactaldehyde [cytosol] → NAD+ [cytosol] + (R)-Propane-1,2-diol [cytosol] + LCARR_plus. lacaldehyde reductase (R-propane-1,2-diol forming) (EC 1.1.1.77), no gene assigned.
- NAD+ [cytosol] + (R)-Propane-1,2-diol [cytosol] → NADH [cytosol] + H+ [cytosol] + D-Lactaldehyde [cytosol] + LCARR_reverse_plus. LCARR_reverse, no gene assigned.

Subsystem: Methylglyoxal Metabolism